Biopterin metabolism in Homo sapiens
Subsystem of blankName (QuantitativeBiology/ai-hackathon-humangem), a genome-scale metabolic model of Homo sapiens. It holds 27 reactions and 12 genes.

1. GTP 7,8-8,9-dihydrolase, EC 3.5.4.16
   GTP + H2O => 6-[(1S,2R)-1,2-dihydroxy-3-triphosphooxypropyl]-7,8-dihydropterin + formate + H+  (cytosol)
   Genes: GCH1
   Evidence: PMID 10727395

2. 2-amino-4-hydroxy-6-(erythro-1,2,3-trihydroxypropyl) dihydropteridine triphosphate lyase, EC 4.2.3.12
   6-[(1S,2R)-1,2-dihydroxy-3-triphosphooxypropyl]-7,8-dihydropterin => 6-pyruvoyltetrahydropterin + triphosphate  (cytosol)
   Genes: PTS
   Evidence: PMID 7493990

3. tetrahydrobiopterin:NADP+ oxidoreductase (6-pyruvoyltetrahydropterin-forming), EC 1.1.1.153
   6-pyruvoyltetrahydropterin + 2 H+ + 2 NADPH <=> 2 NADP+ + tetrahydrobiopterin  (cytosol)
   Genes: SPR

4. 5,6,7,8-tetrahydrobiopterin:NADP+ oxidoreductase, EC 1.5.1.34
   dihydrobiopterin + H+ + NADPH <=> NADP+ + tetrahydrobiopterin  (cytosol)
   Genes: QDPR
   Evidence: PMID 7317032

5. L-Tryptophan, Tetrahydrobiopterin:Oxygen Oxidoreductase (5-Hydroxylating), EC 1.14.16.4
   O2 + tetrahydrobiopterin + tryptophan => 5-hydroxy-L-tryptophan + dihydrobiopterin + H2O  (cytosol)
   Genes: TPH1 or TPH2

6. MAR08740
   5-methyl-THF + dihydrobiopterin => 5,10-methylene-THF + H+ + tetrahydrobiopterin  (cytosol)

7. 6-Lactoyl-5,6,7,8-tetrahydropterin:NADP+ 2'-oxidoreductase, EC 1.1.1.153, 1.1.1.220
   6-pyruvoyltetrahydropterin + H+ + NADPH => 6-lactoyl-5,6,7,8-tetrahydropterin + NADP+  (cytosol)
   Genes: SPR
   Evidence: PMID 1883349, 2511841

8. tetrahydrobiopterin:NADP+ oxidoreductase, EC 1.1.1.153
   6-lactoyl-5,6,7,8-tetrahydropterin + H+ + NADPH => NADP+ + tetrahydrobiopterin  (cytosol)
   Genes: SPR
   Evidence: PMID 1883349

9. 7,8-dihydroneopterin-3'-triphosphate phosphohydrolase (alkaline optimum), EC 3.1.3.1
   6-[(1S,2R)-1,2-dihydroxy-3-triphosphooxypropyl]-7,8-dihydropterin + 3 H2O => dihydroneopterin + 2 H+ + 3 Pi  (cytosol)
   Genes: ALPL or ALPP or ALPG or ALPI
   Evidence: PMID 1730777

10. 2-amino-4-hydroxy-6-(erythro-1,2,3-trihydroxypropyl) dihydropteridine triphosphate hydrolase, EC 3.5.4.16
   2,5-diamino-6-(5-triphosphoryl-3,4-trihydroxy-2-oxopentyl)-amino-4-oxopyrimidine <=> 6-[(1S,2R)-1,2-dihydroxy-3-triphosphooxypropyl]-7,8-dihydropterin + H2O  (cytosol)
   Genes: GCH1
   Evidence: PMID 10727395

11. formamidopyrimidine nucleoside triphosphate amidohydrolase, EC 3.5.4.16
   2,5-diaminopyrimidine nucleoside triphosphate + formate + H+ <=> formamidopyrimidine nucleoside triphosphate + H2O  (cytosol)
   Genes: GCH1
   Evidence: PMID 10727395

12. GTP 7,8-8,9-dihydrolase, EC 3.5.4.16
   GTP + H2O => 6-[(1S,2R)-1,2-dihydroxy-3-triphosphooxypropyl]-7,8-dihydropterin + formate + H+  (nucleus)
   Genes: GCH1
   Evidence: PMID 10727395

13. 2-amino-4-hydroxy-6-(erythro-1,2,3-trihydroxypropyl) dihydropteridine triphosphate hydrolase, EC 3.5.4.16
   2,5-diamino-6-(5-triphosphoryl-3,4-trihydroxy-2-oxopentyl)-amino-4-oxopyrimidine <=> 6-[(1S,2R)-1,2-dihydroxy-3-triphosphooxypropyl]-7,8-dihydropterin + H2O  (nucleus)
   Genes: GCH1
   Evidence: PMID 10727395

14. 2-amino-4-hydroxy-6-(erythro-1,2,3-trihydroxypropyl) dihydropteridine triphosphate lyase, EC 4.2.3.12
   6-[(1S,2R)-1,2-dihydroxy-3-triphosphooxypropyl]-7,8-dihydropterin => 6-pyruvoyltetrahydropterin + triphosphate  (nucleus)
   Genes: PTS

15. tetrahydrobiopterin:NADP+ oxidoreductase (6-pyruvoyltetrahydropterin-forming), EC 1.1.1.153
   6-pyruvoyltetrahydropterin + 2 H+ + 2 NADPH => 2 NADP+ + tetrahydrobiopterin  (nucleus)
   Genes: SPR

16. formamidopyrimidine nucleoside triphosphate amidohydrolase, EC 3.5.4.16
   2,5-diaminopyrimidine nucleoside triphosphate + formate + H+ <=> formamidopyrimidine nucleoside triphosphate + H2O  (nucleus)
   Genes: GCH1
   Evidence: PMID 10727395

17. GTP 8,9-hydrolase, EC 3.5.4.16
   GTP + H2O => formamidopyrimidine nucleoside triphosphate  (cytosol)
   Genes: GCH1
   Evidence: PMID 10727395

18. GTP 8,9-hydrolase, EC 3.5.4.16
   GTP + H2O => formamidopyrimidine nucleoside triphosphate  (nucleus)
   Genes: GCH1
   Evidence: PMID 10727395

19. MAR04539, EC 4.2.1.96
   4alpha-hydroxytetrahydrobiopterin <=> H2O + O2-4a-cyclic-tetrahydrobiopterin  (cytosol)
   Genes: PCBD2 or PCBD1
   Evidence: PMID 10727395, 8921004, 10727395, 10727395, 10727395

20. MAR04541, EC 4.2.1.96
   O2-4a-cyclic-tetrahydrobiopterin <=> quinonoid dihydrobiopterin  (cytosol)
   Genes: PCBD2 or PCBD1

21. 4a-hydroxytetrahydrobiopterin hydro-lyase, EC 4.2.1.96
   4alpha-hydroxytetrahydrobiopterin <=> H2O + quinonoid dihydrobiopterin  (cytosol)
   Genes: PCBD2 or PCBD1
   Evidence: PMID 1988938, 1355046, 10727395

22. MAR04540, EC 4.2.1.96
   4alpha-hydroxytetrahydrobiopterin <=> H2O + O2-4a-cyclic-tetrahydrobiopterin  (nucleus)
   Genes: PCBD2 or PCBD1
   Evidence: PMID 10727395, 8921004, 10727395, 10727395, 10727395

23. MAR04542, EC 4.2.1.96
   O2-4a-cyclic-tetrahydrobiopterin <=> quinonoid dihydrobiopterin  (nucleus)
   Genes: PCBD2 or PCBD1
   Evidence: PMID 8921004

24. 4a-hydroxytetrahydrobiopterin hydro-lyase, EC 4.2.1.96
   4alpha-hydroxytetrahydrobiopterin <=> H2O + quinonoid dihydrobiopterin  (nucleus)
   Genes: PCBD2 or PCBD1
   Evidence: PMID 1988938, 1355046, 10727395

25. 2,5-diaminopyrimidine nucleoside triphosphate mutase, EC 3.5.4.16
   2,5-diamino-6-(5-triphosphoryl-3,4-trihydroxy-2-oxopentyl)-amino-4-oxopyrimidine <=> 2,5-diaminopyrimidine nucleoside triphosphate  (cytosol)
   Genes: GCH1
   Evidence: PMID 10727395

26. 2,5-diaminopyrimidine nucleoside triphosphate mutase, EC 3.5.4.16
   2,5-diamino-6-(5-triphosphoryl-3,4-trihydroxy-2-oxopentyl)-amino-4-oxopyrimidine <=> 2,5-diaminopyrimidine nucleoside triphosphate  (nucleus)
   Genes: GCH1
   Evidence: PMID 10727395

27. 4a-hydroxytetrahydrobiopterin hydro-lyase, EC 4.2.1.96
   4alpha-hydroxytetrahydrobiopterin => dihydrobiopterin + H2O  (cytosol)
   Genes: PCBD2 or PCBD1

Genes: GCH1, PTS, SPR, QDPR, PCBD2, PCBD1, ALPL, ALPP, ALPG, ALPI, TPH1, TPH2